gapfilled_cpd11461_c0 (C-CoMP-STC/GEM-mit1002): Vitamin B6 metabolism
Organism: an organism or community that the file does not name
8 reactions and 8 genes.
The model file names no subsystems; reactions are grouped by the subsystem or pathway that their identifiers have in BiGG, VMH, KEGG or MetaCyc, so a group may be only a fragment of its pathway.

- 1-deoxy-D-xylulose5-phosphate + 3-Amino-2-oxopropyl phosphate → 2 H2O + Phosphate + H+ + Pyridoxine phosphate in the cytosol. pyridoxine 5'-phosphate synthase (EC 2.6.99.2), encoded by 771.
- O2 + Pyridoxine phosphate → Pyridoxal phosphate + H2O2 in the cytosol. Pyridoxine 5-phosphate:oxygen oxidoreductase (deaminating) (EC 1.4.3.5), encoded by 1672 or 2621.
- H2O + NAD + D-Erythrose4-phosphate → NADH + 2 H+ + 4-Phosphoerythronate in the cytosol. D-erythrose 4-phosphate:NAD+ oxidoreductase (EC 1.2.1.72), encoded by 840.
- NAD + 4-Phosphoerythronate ⇌ NADH + H+ + 2-Oxo-3-hydroxy-4-phosphobutanoate in the cytosol. 4-phospho-D-erythronate:NAD+ 2-oxidoreductase (EC 1.1.1.290), encoded by 2447.
- 2-Oxoglutarate + 4-(Phosphonooxy)-threonine ⇌ L-Glutamate + 2-Oxo-3-hydroxy-4-phosphobutanoate in the cytosol. O-Phospho-4-hydroxy-L-threonine:2-oxoglutarate aminotransferase (EC 2.6.1.52), encoded by 2107.
- H2O + O2 + Pyridoxamine phosphate → NH3 + Pyridoxal phosphate + H2O2 in the cytosol. Pyridoxamine-5'-phosphate:oxygen oxidoreductase (deaminating) (EC 1.4.3.5), encoded by 1672 or 2621.
- NAD + 4-(Phosphonooxy)-threonine ⇌ NADH + H+ + 2-Amino-3-oxo-4-phosphonooxybutyrate in the cytosol. NAD-dependent threonine 4-phosphate dehydrogenase (EC 1.1.1.262), encoded by 762.
- H2O + 4-(Phosphonooxy)-threonine → Phosphate + 4-Hydroxy-L-threonine in the cytosol. O-Phospho-4-hydroxy-L-threonine phospho-lyase (adding water) (EC 4.2.3.1), encoded by 2980.